Nucleotides in an organism or community that the file does not name
Subsystem of SRR9274673.asm1 (Gibbons-Lab/2021_microbiome_course_data), a genome-scale metabolic model of an organism or community that the file does not name. It holds 7 reactions and 7 genes.
The model file names no subsystems; reactions are grouped by the subsystem or pathway that their identifiers have in BiGG, VMH, KEGG or MetaCyc, so a group may be only a fragment of its pathway.

1. Adenylate kinase (d form) (ADKd)
   DAMP + DATP <=> 2 DADP  (cytosol)
   Genes: k141_313_68
   MetaNetX MNXR95454

2. 3'-Phospho-5'-adenylyl sulfate 3'-phosphohydrolase (BPNT2), EC 3.1.3.7
   H2O + 3'-Phosphoadenylyl sulfate => Adenosine 5'-phosphosulfate + Phosphate  (cytosol)
   Genes: k141_61_26
   KEGG R00508; MetaNetX MNXR96322

3. Adenylate kinase (CPK1)
   CMP + CTP <=> 2 CDP  (cytosol)
   Genes: k141_313_68
   MetaNetX MNXR96876

4. Adenylate kinase (CYTK2_1)
   CTP + DCMP <=> CDP + DCDP  (cytosol)
   Genes: k141_313_68
   MetaNetX MNXR97054

5. Nucleoside-diphosphatase (dUDP) (NDP8), EC 3.6.1.23
   DUDP + H2O => DUMP + H+ + Phosphate  (cytosol)
   Genes: k141_42_77
   MetaNetX MNXR101932

6. Nucleoside-diphosphate kinase (ATP dIDP) (NDPK10), EC 2.7.4.6
   ATP + DIDP; 2'-deoxyinosine-5'-diphosphate(3-) <=> ADP + DITP(4-)  (cytosol)
   Genes: k141_313_68 or k141_57_9
   Rhea 30939, 30940; KEGG R03530; MetaNetX MNXR101934

7. Sulfate adenylyltransferase (SADT), EC 2.7.7.4
   ATP + H+ + Sulfate => Adenosine 5'-phosphosulfate + Diphosphate  (cytosol)
   Genes: k141_61_24 or (k141_61_22 and k141_61_23)
   Rhea 18133, 18134; KEGG R00529; MetaNetX MNXR104240

Genes: k141_313_68, k141_61_26, k141_42_77, k141_57_9, k141_61_24, k141_61_22, k141_61_23